One subsystem of AGORA2 Desulfovibrio sp 6 1 46AFAA, a genome-scale metabolic model of Desulfovibrio sp 6 1 46AFAA, version 2.01: 3 reactions and 2 genes.

1. Dimethylallyltranstransferase, EC 2.5.1.1
   Dimethylallyl diphosphate + Isopentenyl diphosphate -> Geranyl diphosphate + Diphosphate  (cytosol)
   Genes: unknown gene and HMPREF1022_RS02135 and unknown genes

2. Geranyltranstransferase, EC 2.5.1.10
   Geranyl diphosphate + Isopentenyl diphosphate -> Farnesyl diphosphate + Diphosphate  (cytosol)
   Genes: unknown genes and HMPREF1022_RS02135

3. Farnesyltranstransferase (Trans, Trans, Cis-Geranylgeranyl Diphosphate-Generating), EC 2.5.1.-
   Farnesyl diphosphate + Isopentenyl diphosphate -> Diphosphate + trans,trans,cis-Geranylgeranyl diphosphate  (cytosol)
   Genes: HMPREF1022_RS08445

Subsystem: Cholesterol metabolism